Pathway: Exopolysaccharide biosynthesis - Enterococcus faecium T110
KEGG pathway eft00543
Organism: Enterococcus faecium T110 (Prokaryotes > Bacteria > Bacilli > Enterococcus)
Projected from a reference pathway through KEGG orthologs, so not all of it need apply to this organism.
Class: Metabolism > Glycan biosynthesis and metabolism

Extracellular polysaccharides or exopolysaccharides (EPS) are diverse macromolecules synthesized by microorganisms and secreted into the surrounding environment. Major parts of biofilms for bacterial communities are formed by exopolysaccharides, such as colonic acid, alginate, Psl polysaccharide, poly-N-acetyl-glucosamine and vibrio polysaccharide. Other examples of EPSs include amylovoran and stewartan in plant-pathogenic bacteria, as well as industrially used xanthan.

Genes:
  M395_09265: UDP-N-acetylglucosamine:UDP-P N-acetylglucosaminyl-1-P transferase [K02851; EC 2.7.8.33, 2.7.8.35]
  M395_01805: glycosyl transferase [K11936; EC 2.4.1.-]
  M395_12465: serine O-acetyltransferase [K00640; EC 2.3.1.30]
